MetaCyc:thiamine diphosphate biosynthesis IV (eukaryotes) in an organism or community that the file does not name
Subsystem of Model Exported from COBRA Toolbox (emilpaulitz/PCM), a genome-scale metabolic model of an organism or community that the file does not name. It holds 5 reactions and 1 gene.

reaction | equation | compartment | EC | gene rule | PMID
ATP:thiamine diphosphotransferase | Adenosine 5-triphosphate + Thiamine + 0.448082 prot_standard → Adenosine 5-monophosphate + ThPP, Thiamine pyrophosphate + H+, proton | chloroplast | 2.7.6.2 | - | -
2-methyl-4-amino-5-hydroxymethylpyrimidine-diphosphate:4-methyl-5-(2-phosphoethyl)-thiazole 2-methyl-4-aminopyridine-5-methenyltransferase | H+, proton + 4-Methyl-5-(2-phosphooxyethyl)thiazole + 4-Amino-5-hydroxymethyl-2-methylpyrimidine diphosphate + 3.98039 prot_Q5M731 → Diphosphate, Pyrophosphate + Thiamin monophosphate | chloroplast | 2.5.1.3 | At1g22940 | -
2-methyl-4-amino-5-hydroxymethylpyrimidine-diphosphate:2-(2-carboxy-4-methylthiazol-5-yl)ethyl phosphate 2-methyl-4-aminopyrimidine-5-methenyltransferase (reversible) | Diphosphate, Pyrophosphate + H+, proton + Thiamin monophosphate + CO2, carbon dioxide + 3.98039 prot_Q5M731 → 4-Amino-5-hydroxymethyl-2-methylpyrimidine diphosphate + 2-(2-Carboxy-4-methylthiazol-5-yl)ethyl phosphate | chloroplast | 2.5.1.3 | At1g22940 | -
2-methyl-4-amino-5-hydroxymethylpyrimidine-diphosphate:2-(2-carboxy-4-methylthiazol-5-yl)ethyl phosphate 2-methyl-4-aminopyrimidine-5-methenyltransferase | 4-Amino-5-hydroxymethyl-2-methylpyrimidine diphosphate + 2-(2-Carboxy-4-methylthiazol-5-yl)ethyl phosphate + 3.98039 prot_Q5M731 → Diphosphate, Pyrophosphate + H+, proton + Thiamin monophosphate + CO2, carbon dioxide | chloroplast | 2.5.1.3 | At1g22940 | -
thiamin monophosphate phosphohydrolase | H2O, water + Thiamin monophosphate + 0.448082 prot_standard → Orthophosphate + Thiamine | chloroplast | 3.1.3.1, 3.1.3.100, 3.1.3.2 | - | -